Tyrosine metabolism in Streptococcus pneumoniae 4075 00
Subsystem of AGORA2 Streptococcus pneumoniae 4075 00, a genome-scale metabolic model of Streptococcus pneumoniae 4075 00, version 2.01. It holds 3 reactions and 4 genes.

1. prephenate dehydrogenase, EC 1.3.1.12
   Nicotinamide adenine dinucleotide + Prephenate -> 3-(4-hydroxyphenyl)pyruvate + Carbon dioxide + Nicotinamide adenine dinucleotide - reduced  (cytosol)
   Genes: 760873.3.1018_15.peg

2. Tyrosine Transaminase, EC 2.6.1.1, 2.6.1.5, 2.6.1.57, 2.6.1.9
   2-Oxoglutarate + L-tyrosine <-> 3-(4-hydroxyphenyl)pyruvate + L-glutamate  (cytosol)
   Genes: 760873.3.1433_21.peg or 760873.3.29_18.peg

3. PrephenateNADP+ oxidoreductase(decarboxylating), EC 1.3.1.13
   Nicotinamide adenine dinucleotide phosphate + Prephenate -> 3-(4-hydroxyphenyl)pyruvate + Carbon dioxide + Nicotinamide adenine dinucleotide phosphate - reduced  (cytosol)
   Genes: CN28_RS08025